Thiamine metabolism in Bacillus mycoides DSM 2048
Subsystem of AGORA 1.03 Bacillus mycoides DSM 2048, a genome-scale metabolic model of Bacillus mycoides DSM 2048. It holds 11 reactions and 10 genes.

- 5-amino-1-(5-phospho-D-ribosyl)imidazole + Water => 4-Amino-5-hydroxymethyl-2-methylpyrimidine + glycolaldehyde + 0.5 O2 + hydrogenphosphate in the cytosol. 4-amino-5-hydroxymethyl-2-methylpyrimidine synthetase, encoded by g.2087.peg.4448.
- 4-Amino-5-hydroxymethyl-2-methylpyrimidine + ATP => 4-Amino-2-methyl-5-phosphomethylpyrimidine + ADP + proton in the cytosol. hydroxymethylpyrimidine kinase (ATP) (EC 2.7.1.49), encoded by 526997.3.peg.1004.
- 4-Amino-2-methyl-5-phosphomethylpyrimidine + ATP => 2-Methyl-4-amino-5-hydroxymethylpyrimidine diphosphate + ADP in the cytosol. phosphomethylpyrimidine kinase (EC 2.7.4.7), encoded by 526997.3.peg.1004.
- 2-Methyl-4-amino-5-hydroxymethylpyrimidine diphosphate + 4-Methyl-5-(2-phosphoethyl)-thiazole + proton => Diphosphate + Thiamin monophosphate in the cytosol. thiamine-phosphate diphosphorylase (EC 2.5.1.3), encoded by 526997.3.peg.36.
- 5-amino-1-(5-phospho-D-ribosyl)imidazole + Water + Nicotinamide adenine dinucleotide => 4-Amino-2-methyl-5-phosphomethylpyrimidine + 2 Formate + 3 proton + Nicotinamide adenine dinucleotide - reduced in the cytosol. 4-amino-2-methyl-5-phosphomethylpyrimidine synthetase, encoded by 526997.3.peg.5472.
- Glycine + O2 => Hydrogen peroxide + Iminoglycine in the cytosol. Glycine oxidase, encoded by g.2087.peg.264.
- Glycine + Water + O2 => glyoxylate + Hydrogen peroxide + Ammonium in the cytosol. GLYO1, encoded by g.2087.peg.264.
- ATP + L-cysteine + 1-deoxy-D-xylulose 5-phosphate + L-tyrosine => 4-Hydroxy-benzyl alcohol + 4-Methyl-5-(2-phosphoethyl)-thiazole + L-alanine + AMP + carbon dioxide + Water + proton + Diphosphate in the cytosol. thiazole phosphate synthesis, encoded by 526997.3.peg.1002.
- ATP + Thiamin => AMP + proton + Thiamine diphosphate in the cytosol. Thiamin Pyrophosphokinase (Ec 2.7.6.2), encoded by g.2087.peg.3400.
- Water + Thiamin => 4-Amino-5-hydroxymethyl-2-methylpyrimidine + 4-Methyl-5-(2-hydroxyethyl)-thiazole + proton in the cytosol. thiaminase (EC 3.5.99.2), encoded by g.2087.peg.2678 or g.2087.peg.3367.
- 4-Methyl-5-(2-hydroxyethyl)-thiazole + ATP => 4-Methyl-5-(2-phosphoethyl)-thiazole + ADP + proton in the cytosol. hydroxyethylthiazole kinase (EC 2.7.1.50), encoded by g.2087.peg.3192.